SRR9220644.asm1 (Gibbons-Lab/2021_microbiome_course_data): Iron uptake and metabolism
Organism: an organism or community that the file does not name
8 reactions and 4 genes.
The model file names no subsystems; reactions are grouped by the subsystem or pathway that their identifiers have in BiGG, VMH, KEGG or MetaCyc, so a group may be only a fragment of its pathway.

reaction | equation | compartment | EC | gene rule | PMID
CMCBTFtpp: Carboxymycobactin secretion  to periplasm | Carboxymycobactin T (R=8 carbon, final carbon is carboxyl group) [cytosol] + H+ [periplasm] => Carboxymycobactin T (R=8 carbon, final carbon is carboxyl group) [periplasm] + H+ [cytosol] | several | - | - | -
CMCBTFtex: Carboxymycobactin secretion  to extracellular | Carboxymycobactin T (R=8 carbon, final carbon is carboxyl group) [periplasm] + H+ [periplasm] => Carboxymycobactin T (R=8 carbon, final carbon is carboxyl group) [extracellular space] + H+ [cytosol] | several | - | - | -
FE3DCIT2abcpp: Iron transport from ferric dicitrate via ABC system  periplasm | ATP [cytosol] + Fe(III)dicitrate [periplasm] + H2O [cytosol] => ADP [cytosol] + Fe(III)dicitrate [cytosol] + H+ [cytosol] + Phosphate [cytosol] | several | - | k141_170_54 or k141_92_24 or (k141_170_52 and k141_170_54) | -
FE3DCITCH: Ferric dicitrate chelation | 2 Citrate + Iron (Fe3+) <=> Fe(III)dicitrate | cytosol | - | none (spontaneous) | -
FE3PYOVD2tonex: Ferrypioverdine  Pputida specific  Ton dependent transport | Ferrypyoverdine P putida KT2440 specific [extracellular space] + H+ [periplasm] => Ferrypyoverdine P putida KT2440 specific [periplasm] + H+ [cytosol] | several | - | - | -
FE3PYOVDDR2: Ferrypyoverdine  dissociation reduction  Pputida specific | 2 Ferrypyoverdine P putida KT2440 specific + Reduced pyrroloquinoline-quinone <=> 2 Fe2+ + 2 H+ + Pyrroloquinoline-quinone + 2 Pyoverdine P putida specific | periplasm | - | - | -
PYOVD2tex: Pyoverdine export system | ATP [cytosol] + H2O [cytosol] + Pyoverdine P putida specific [periplasm] => ADP [cytosol] + H+ [cytosol] + Phosphate [cytosol] + Pyoverdine P putida specific [extracellular space] | several | - | k141_95_23 | -
FE3PYOVDL2: Ferripyoverdine complex formation  P putida KT2440 specific | Iron (Fe3+) + Pyoverdine P putida specific <=> Ferrypyoverdine P putida KT2440 specific | extracellular space | - | none (spontaneous) | -

Genes: k141_170_54, k141_92_24, k141_170_52, k141_95_23